One subsystem of irreversible_cochliobolus_maize_leaf_community (niazchebuet/mazie_CH), a genome-scale metabolic model of an organism or community that the file does not name: 59 reactions and 58 genes.
The model file names no subsystems; reactions are grouped by the subsystem or pathway that their identifiers have in BiGG, VMH, KEGG or MetaCyc, so a group may be only a fragment of its pathway.

reaction | equation | compartment | EC | gene rule | PMID
Isocitrate dehydrogenase (NAD+) | NAD+ (mitochondrial) + Isocitrate (mitochondrial) => 2-Oxoglutarate (mitochondrial) + Carbon dioxide + NADH (mitochondrial) | mitochondrion | 1.1.1.41 | 324037 or 343090 | -
oxalosuccinate carboxy-lyase (2-oxoglutarate-forming) | Oxalo-Succinate => CO2 + 2-Ketoglutarate | mitochondrion | - | GRMZM2G163338 or GRMZM2G033515 or GRMZM2G432128 or GRMZM2G082581 or GRMZM2G036759 or GRMZM5G829778 | -
2-Oxoglutarate:Thiamin diphosphate 2-oxidoreductase(decarboxylating | Thiamin Diphosphate + 2-Ketoglutarate => 3-Carboxy-1-Hydroxypropyl-Thpp + CO2 | mitochondrion | - | GRMZM2G142863 | -
3-Carboxy-1-hydroxypropyl-ThPP:lipoamde | 3-Carboxy-1-Hydroxypropyl-Thpp + Enzyme N6-(Lipoyl)Lysine => Thiamin Diphosphate + [Dihydrolipoyllysine-Residue Succinyltransferase] S-Succinyldihydrolipoyllysine | mitochondrion | - | GRMZM2G142863 | -
succinyl-CoA enzyme N6-(dihydrolipoyl)lysine S-succinyltransferase (rev) | [Dihydrolipoyllysine-Residue Succinyltransferase] S-Succinyldihydrolipoyllysine + CoA => Enzyme N6-(Dihydrolipoyl)Lysine + Suc-CoA | mitochondrion | - | GRMZM2G079538 | -
Succinate CoA ligase (ADP-forming) | Suc-CoA + ADP + Orthophosphate => Suc + ATP + CoA | mitochondrion | - | AC188582.3_FGP002 or GRMZM2G002416 or AC188582.3_FGP002 or GRMZM2G179170 or AC188582.3_FGP002 or GRMZM2G072054 or AC188582.3_FGP002 or GRMZM2G064695 or AC188582.3_FGP002 or GRMZM2G039251 or GRMZM2G002416 or GRMZM2G179170 or GRMZM2G002416 or GRMZM2G072054 or GRMZM2G002416 or GRMZM2G064695 or GRMZM2G002416 or GRMZM2G039251 or GRMZM2G179170 or GRMZM2G072054 or GRMZM2G179170 or GRMZM2G064695 or GRMZM2G179170 or GRMZM2G039251 or GRMZM2G072054 or GRMZM2G064695 or GRMZM2G072054 or GRMZM2G039251 or GRMZM2G064695 or GRMZM2G039251 or GRMZM2G072054 | -
Succinate ubiquinone oxidoreductase | Suc [mitochondrion] + Ubiquinone [compartment i] => Fum [mitochondrion] + Ubiquinol [compartment i] | several | - | GRMZM2G064799 or GRMZM2G079888 or GRMZM2G134134 or GRMZM2G302259 or GRMZM2G398876 or GRMZM2G023760 or GRMZM2G056912 or GRMZM2G122780 or GRMZM2G117984 or GRMZM2G160685 or GRMZM2G076524 or GRMZM2G105438 or GRMZM2G119950 or GRMZM2G109271 or GRMZM2G306945 or GRMZM2G146965 | -
(S)-malate hydro-lyase (fumarate-forming) | H2O + Fum => (S)-Malate | mitochondrion | - | GRMZM2G010823 | -
(S)-malate NAD+ oxidoreductase (fwd) | NAD + (S)-Malate => H+ + NADH + Oxalacetic_Acid | mitochondrion | - | GRMZM2G415359 or GRMZM2G035767 or GRMZM2G141289 or GRMZM5G811212 or mdh2 or GRMZM2G068455 or GRMZM2G077415 or GRMZM2G466833 or GRMZM2G101290 or GRMZM2G161245 or mdh4 or GRMZM2G072744 | -
(S)-malate NAD+ oxidoreductase (rev) | H+ + NADH + Oxalacetic_Acid => NAD + (S)-Malate | mitochondrion | - | GRMZM2G415359 or GRMZM2G035767 or GRMZM2G141289 or GRMZM5G811212 or mdh2 or GRMZM2G068455 or GRMZM2G077415 or GRMZM2G466833 or GRMZM2G101290 or GRMZM2G161245 or mdh4 or GRMZM2G072744 | -
acetyl-CoA oxaloacetate C-acetyltransferase (thioester-hydrolysing) (rev) | H2O + Acetyl-CoA + Oxalacetic_Acid => Cit + CoA | mitochondrion | - | GRMZM2G063851 or GRMZM2G064023 | -
acetyl-CoA oxaloacetate C-acetyltransferase [(pro-S)-carboxymethyl-forming, ADP-phosphorylating] | ATP + CoA + Cit => ADP + Orthophosphate + Acetyl-CoA + Oxalacetic_Acid | mitochondrion | - | GRMZM2G034083 or GRMZM2G107082 or GRMZM2G034083 or GRMZM2G002416 or GRMZM2G107082 or GRMZM2G002416 | -
citrate hydro-lyase (cis-aconitate-forming) | Cit => Cis-Aconitate + H2O | mitochondrion | - | aco2 or GRMZM2G009808 or aco2 or GRMZM2G311024 or aco2 or GRMZM2G020801 or aco2 or GRMZM2G467338 or aco2 or GRMZM2G176397 or aco2 or GRMZM2G127429 or GRMZM2G009808 or GRMZM2G311024 or GRMZM2G009808 or GRMZM2G020801 or GRMZM2G009808 or GRMZM2G467338 or GRMZM2G009808 or GRMZM2G176397 or GRMZM2G009808 or GRMZM2G127429 or GRMZM2G311024 or GRMZM2G020801 or GRMZM2G311024 or GRMZM2G467338 or GRMZM2G311024 or GRMZM2G176397 or GRMZM2G311024 or GRMZM2G127429 or GRMZM2G020801 or GRMZM2G467338 or GRMZM2G020801 or GRMZM2G176397 or GRMZM2G020801 or GRMZM2G127429 or GRMZM2G467338 or GRMZM2G176397 or GRMZM2G467338 or GRMZM2G127429 or GRMZM2G176397 or GRMZM2G127429 | -
isocitrate hydro-lyase (cis-aconitate-forming) (rev) | H2O + Cis-Aconitate => (1R,2S)-1-Hydroxypropane-1,2,3-Tricarboxylate | mitochondrion | - | GRMZM2G020801 | -
Isocitrate NAD+ oxidoreductase (decarboxylating) | NAD + (1R,2S)-1-Hydroxypropane-1,2,3-Tricarboxylate => H+ + NADH + CO2 + 2-Ketoglutarate | mitochondrion | - | GRMZM2G408476 or GRMZM2G116872 | -
Isocitrate NADP+ oxidoreductase (fwd) | NADP + (1R,2S)-1-Hydroxypropane-1,2,3-Tricarboxylate => H+ + NADPH + Oxalo-Succinate | mitochondrion | - | GRMZM2G163338 or GRMZM2G033515 or GRMZM2G432128 or GRMZM2G082581 or GRMZM2G036759 or GRMZM5G829778 | -
Isocitrate NADP+ oxidoreductase (rev) | H+ + NADPH + Oxalo-Succinate => NADP + (1R,2S)-1-Hydroxypropane-1,2,3-Tricarboxylate | mitochondrion | - | GRMZM2G163338 or GRMZM2G033515 or GRMZM2G432128 or GRMZM2G082581 or GRMZM2G036759 or GRMZM5G829778 | -
isocitrate hydro-lyase (cis-aconitate-forming) (fwd) | (1R,2S)-1-Hydroxypropane-1,2,3-Tricarboxylate => H2O + Cis-Aconitate | mitochondrion | - | GRMZM2G020801 | -
acetyl-CoA oxaloacetate C-acetyltransferase (thioester-hydrolysing) (fwd) | Cit + CoA => H2O + Acetyl-CoA + Oxalacetic_Acid | mitochondrion | - | GRMZM2G063851 or GRMZM2G064023 | -
Succinate ubiquinone oxidoreductase | Suc + Ubiquinone => Fum + Ubiquinol | mitochondrion | - | GRMZM2G064799 or GRMZM2G079888 or GRMZM2G134134 or GRMZM2G302259 or GRMZM2G398876 or GRMZM2G023760 or GRMZM2G056912 or GRMZM2G122780 or GRMZM2G117984 or GRMZM2G160685 or GRMZM2G076524 or GRMZM2G105438 or GRMZM2G119950 or GRMZM2G109271 or GRMZM2G306945 or GRMZM2G146965 | -
Succinate CoA ligase (GDP-forming) (fwd) | CoA + Suc + GTP => GDP + Orthophosphate + Suc-CoA | mitochondrion | - | GRMZM2G064695 | -
Succinate CoA ligase (GDP-forming) (rev) | GDP + Orthophosphate + Suc-CoA => CoA + Suc + GTP | mitochondrion | - | GRMZM2G064695 | -
succinyl-CoA enzyme N6-(dihydrolipoyl)lysine S-succinyltransferase (fwd) | Enzyme N6-(Dihydrolipoyl)Lysine + Suc-CoA => [Dihydrolipoyllysine-Residue Succinyltransferase] S-Succinyldihydrolipoyllysine + CoA | mitochondrion | - | GRMZM2G079538 | -
oxalosuccinate carboxy-lyase (2-oxoglutarate-forming) | Oxalo-Succinate => CO2 + 2-Ketoglutarate | nucleus | - | GRMZM2G163338 or GRMZM2G033515 or GRMZM2G432128 or GRMZM2G082581 or GRMZM2G036759 or GRMZM5G829778 | -
2-Oxoglutarate:Thiamin diphosphate 2-oxidoreductase(decarboxylating | Thiamin Diphosphate + 2-Ketoglutarate => 3-Carboxy-1-Hydroxypropyl-Thpp + CO2 | nucleus | - | GRMZM2G142863 | -
3-Carboxy-1-hydroxypropyl-ThPP:lipoamde | 3-Carboxy-1-Hydroxypropyl-Thpp + Enzyme N6-(Lipoyl)Lysine => Thiamin Diphosphate + [Dihydrolipoyllysine-Residue Succinyltransferase] S-Succinyldihydrolipoyllysine | nucleus | - | GRMZM2G142863 | -
succinyl-CoA enzyme N6-(dihydrolipoyl)lysine S-succinyltransferase (rev) | [Dihydrolipoyllysine-Residue Succinyltransferase] S-Succinyldihydrolipoyllysine + CoA => Enzyme N6-(Dihydrolipoyl)Lysine + Suc-CoA | nucleus | - | GRMZM2G079538 | -
Succinate CoA ligase (ADP-forming) | Suc-CoA + ADP + Orthophosphate => Suc + ATP + CoA | nucleus | - | AC188582.3_FGP002 or GRMZM2G002416 or AC188582.3_FGP002 or GRMZM2G179170 or AC188582.3_FGP002 or GRMZM2G072054 or AC188582.3_FGP002 or GRMZM2G064695 or AC188582.3_FGP002 or GRMZM2G039251 or GRMZM2G002416 or GRMZM2G179170 or GRMZM2G002416 or GRMZM2G072054 or GRMZM2G002416 or GRMZM2G064695 or GRMZM2G002416 or GRMZM2G039251 or GRMZM2G179170 or GRMZM2G072054 or GRMZM2G179170 or GRMZM2G064695 or GRMZM2G179170 or GRMZM2G039251 or GRMZM2G072054 or GRMZM2G064695 or GRMZM2G072054 or GRMZM2G039251 or GRMZM2G064695 or GRMZM2G039251 or GRMZM2G072054 | -
Succinate ubiquinone oxidoreductase | Suc [nucleus] + Ubiquinone [j] => Fum [nucleus] + Ubiquinol [j] | several | - | GRMZM2G064799 or GRMZM2G079888 or GRMZM2G134134 or GRMZM2G302259 or GRMZM2G398876 or GRMZM2G023760 or GRMZM2G056912 or GRMZM2G122780 or GRMZM2G117984 or GRMZM2G160685 or GRMZM2G076524 or GRMZM2G105438 or GRMZM2G119950 or GRMZM2G109271 or GRMZM2G306945 or GRMZM2G146965 | -
(S)-malate hydro-lyase (fumarate-forming) | H2O + Fum => (S)-Malate | nucleus | - | GRMZM2G010823 | -
(S)-malate NAD+ oxidoreductase (fwd) | NAD + (S)-Malate => Oxalacetic_Acid + H+ + NADH | nucleus | - | GRMZM2G415359 or GRMZM2G035767 or GRMZM2G141289 or GRMZM5G811212 or mdh2 or GRMZM2G068455 or GRMZM2G077415 or GRMZM2G466833 or GRMZM2G101290 or GRMZM2G161245 or mdh4 or GRMZM2G072744 | -
(S)-malate NAD+ oxidoreductase (rev) | Oxalacetic_Acid + H+ + NADH => NAD + (S)-Malate | nucleus | - | GRMZM2G415359 or GRMZM2G035767 or GRMZM2G141289 or GRMZM5G811212 or mdh2 or GRMZM2G068455 or GRMZM2G077415 or GRMZM2G466833 or GRMZM2G101290 or GRMZM2G161245 or mdh4 or GRMZM2G072744 | -
acetyl-CoA oxaloacetate C-acetyltransferase (thioester-hydrolysing) (rev) | H2O + Acetyl-CoA + Oxalacetic_Acid => Cit + CoA | nucleus | - | GRMZM2G063851 or GRMZM2G064023 | -
acetyl-CoA oxaloacetate C-acetyltransferase [(pro-S)-carboxymethyl-forming, ADP-phosphorylating] | ATP + CoA + Cit => Acetyl-CoA + ADP + Orthophosphate + Oxalacetic_Acid | nucleus | - | GRMZM2G034083 or GRMZM2G107082 or GRMZM2G034083 or GRMZM2G002416 or GRMZM2G107082 or GRMZM2G002416 | -
citrate hydro-lyase (cis-aconitate-forming) | Cit => Cis-Aconitate + H2O | nucleus | - | aco2 or GRMZM2G009808 or aco2 or GRMZM2G311024 or aco2 or GRMZM2G020801 or aco2 or GRMZM2G467338 or aco2 or GRMZM2G176397 or aco2 or GRMZM2G127429 or GRMZM2G009808 or GRMZM2G311024 or GRMZM2G009808 or GRMZM2G020801 or GRMZM2G009808 or GRMZM2G467338 or GRMZM2G009808 or GRMZM2G176397 or GRMZM2G009808 or GRMZM2G127429 or GRMZM2G311024 or GRMZM2G020801 or GRMZM2G311024 or GRMZM2G467338 or GRMZM2G311024 or GRMZM2G176397 or GRMZM2G311024 or GRMZM2G127429 or GRMZM2G020801 or GRMZM2G467338 or GRMZM2G020801 or GRMZM2G176397 or GRMZM2G020801 or GRMZM2G127429 or GRMZM2G467338 or GRMZM2G176397 or GRMZM2G467338 or GRMZM2G127429 or GRMZM2G176397 or GRMZM2G127429 | -
isocitrate hydro-lyase (cis-aconitate-forming) (rev) | H2O + Cis-Aconitate => (1R,2S)-1-Hydroxypropane-1,2,3-Tricarboxylate | nucleus | - | GRMZM2G020801 | -
Isocitrate NAD+ oxidoreductase (decarboxylating) | NAD + (1R,2S)-1-Hydroxypropane-1,2,3-Tricarboxylate => H+ + NADH + CO2 + 2-Ketoglutarate | nucleus | - | GRMZM2G408476 or GRMZM2G116872 | -
Isocitrate NADP+ oxidoreductase (fwd) | NADP + (1R,2S)-1-Hydroxypropane-1,2,3-Tricarboxylate => H+ + NADPH + Oxalo-Succinate | nucleus | - | GRMZM2G163338 or GRMZM2G033515 or GRMZM2G432128 or GRMZM2G082581 or GRMZM2G036759 or GRMZM5G829778 | -
Isocitrate NADP+ oxidoreductase (rev) | H+ + NADPH + Oxalo-Succinate => NADP + (1R,2S)-1-Hydroxypropane-1,2,3-Tricarboxylate | nucleus | - | GRMZM2G163338 or GRMZM2G033515 or GRMZM2G432128 or GRMZM2G082581 or GRMZM2G036759 or GRMZM5G829778 | -
isocitrate hydro-lyase (cis-aconitate-forming) (fwd) | (1R,2S)-1-Hydroxypropane-1,2,3-Tricarboxylate => H2O + Cis-Aconitate | nucleus | - | GRMZM2G020801 | -
acetyl-CoA oxaloacetate C-acetyltransferase (thioester-hydrolysing) (fwd) | Cit + CoA => H2O + Acetyl-CoA + Oxalacetic_Acid | nucleus | - | GRMZM2G063851 or GRMZM2G064023 | -
Succinate ubiquinone oxidoreductase | Suc + Ubiquinone => Fum + Ubiquinol | nucleus | - | GRMZM2G064799 or GRMZM2G079888 or GRMZM2G134134 or GRMZM2G302259 or GRMZM2G398876 or GRMZM2G023760 or GRMZM2G056912 or GRMZM2G122780 or GRMZM2G117984 or GRMZM2G160685 or GRMZM2G076524 or GRMZM2G105438 or GRMZM2G119950 or GRMZM2G109271 or GRMZM2G306945 or GRMZM2G146965 | -
Succinate CoA ligase (GDP-forming) | Orthophosphate + GDP + Suc-CoA => CoA + GTP + Suc | nucleus | - | GRMZM2G064695 | -
succinyl-CoA enzyme N6-(dihydrolipoyl)lysine S-succinyltransferase (fwd) | Enzyme N6-(Dihydrolipoyl)Lysine + Suc-CoA => [Dihydrolipoyllysine-Residue Succinyltransferase] S-Succinyldihydrolipoyllysine + CoA | nucleus | - | GRMZM2G079538 | -
acetyl-CoA oxaloacetate C-acetyltransferase (thioester-hydrolysing) | H2O + Oxalacetic_Acid + Acetyl-CoA => Cit + CoA | cytosol | - | GRMZM2G063851 or GRMZM2G064023 | -
citrate hydro-lyase (cis-aconitate-forming) | Cit => H2O + Cis-Aconitate | cytosol | - | aco2 or GRMZM2G009808 or aco2 or GRMZM2G311024 or aco2 or GRMZM2G020801 or aco2 or GRMZM2G467338 or aco2 or GRMZM2G176397 or aco2 or GRMZM2G127429 or GRMZM2G009808 or GRMZM2G311024 or GRMZM2G009808 or GRMZM2G020801 or GRMZM2G009808 or GRMZM2G467338 or GRMZM2G009808 or GRMZM2G176397 or GRMZM2G009808 or GRMZM2G127429 or GRMZM2G311024 or GRMZM2G020801 or GRMZM2G311024 or GRMZM2G467338 or GRMZM2G311024 or GRMZM2G176397 or GRMZM2G311024 or GRMZM2G127429 or GRMZM2G020801 or GRMZM2G467338 or GRMZM2G020801 or GRMZM2G176397 or GRMZM2G020801 or GRMZM2G127429 or GRMZM2G467338 or GRMZM2G176397 or GRMZM2G467338 or GRMZM2G127429 or GRMZM2G176397 or GRMZM2G127429 | -
acetyl-CoA oxaloacetate C-acetyltransferase (thioester-hydrolysing) | H2O + Acetyl-CoA + Oxalacetic_Acid => Cit + CoA | compartment x | - | GRMZM2G063851 or GRMZM2G064023 | -
acetyl-CoA oxaloacetate C-acetyltransferase (thioester-hydrolysing) | H2O + Oxalacetic_Acid + Acetyl-CoA => Cit + CoA | d | - | GRMZM2G063851 or GRMZM2G064023 | -
citrate hydro-lyase (cis-aconitate-forming) | Cit => H2O + Cis-Aconitate | d | - | aco2 or GRMZM2G009808 or aco2 or GRMZM2G311024 or aco2 or GRMZM2G020801 or aco2 or GRMZM2G467338 or aco2 or GRMZM2G176397 or aco2 or GRMZM2G127429 or GRMZM2G009808 or GRMZM2G311024 or GRMZM2G009808 or GRMZM2G020801 or GRMZM2G009808 or GRMZM2G467338 or GRMZM2G009808 or GRMZM2G176397 or GRMZM2G009808 or GRMZM2G127429 or GRMZM2G311024 or GRMZM2G020801 or GRMZM2G311024 or GRMZM2G467338 or GRMZM2G311024 or GRMZM2G176397 or GRMZM2G311024 or GRMZM2G127429 or GRMZM2G020801 or GRMZM2G467338 or GRMZM2G020801 or GRMZM2G176397 or GRMZM2G020801 or GRMZM2G127429 or GRMZM2G467338 or GRMZM2G176397 or GRMZM2G467338 or GRMZM2G127429 or GRMZM2G176397 or GRMZM2G127429 | -
(S)-malate NAD+ oxidoreductase (fwd) | (S)-Malate + NAD => Oxalacetic_Acid + H+ + NADH | cytosol | - | GRMZM2G415359 or GRMZM2G035767 or GRMZM2G141289 or GRMZM5G811212 or mdh2 or GRMZM2G068455 or GRMZM2G077415 or GRMZM2G466833 or GRMZM2G101290 or GRMZM2G161245 or mdh4 or GRMZM2G072744 | -
(S)-malate NAD+ oxidoreductase (rev) | Oxalacetic_Acid + H+ + NADH => (S)-Malate + NAD | cytosol | - | GRMZM2G415359 or GRMZM2G035767 or GRMZM2G141289 or GRMZM5G811212 or mdh2 or GRMZM2G068455 or GRMZM2G077415 or GRMZM2G466833 or GRMZM2G101290 or GRMZM2G161245 or mdh4 or GRMZM2G072744 | -
(S)-malate NAD+ oxidoreductase (fwd) | NAD + (S)-Malate => Oxalacetic_Acid + H+ + NADH | compartment p | - | GRMZM2G415359 or GRMZM2G035767 or GRMZM2G141289 or GRMZM5G811212 or mdh2 or GRMZM2G068455 or GRMZM2G077415 or GRMZM2G466833 or GRMZM2G101290 or GRMZM2G161245 or mdh4 or GRMZM2G072744 | -
(S)-malate NAD+ oxidoreductase (rev) | Oxalacetic_Acid + H+ + NADH => NAD + (S)-Malate | compartment p | - | GRMZM2G415359 or GRMZM2G035767 or GRMZM2G141289 or GRMZM5G811212 or mdh2 or GRMZM2G068455 or GRMZM2G077415 or GRMZM2G466833 or GRMZM2G101290 or GRMZM2G161245 or mdh4 or GRMZM2G072744 | -
(S)-malate NAD+ oxidoreductase (fwd) | (S)-Malate + NAD => H+ + NADH + Oxalacetic_Acid | compartment x | - | GRMZM2G415359 or GRMZM2G035767 or GRMZM2G141289 or GRMZM5G811212 or mdh2 or GRMZM2G068455 or GRMZM2G077415 or GRMZM2G466833 or GRMZM2G101290 or GRMZM2G161245 or mdh4 or GRMZM2G072744 | -
(S)-malate NAD+ oxidoreductase (rev) | H+ + NADH + Oxalacetic_Acid => (S)-Malate + NAD | compartment x | - | GRMZM2G415359 or GRMZM2G035767 or GRMZM2G141289 or GRMZM5G811212 or mdh2 or GRMZM2G068455 or GRMZM2G077415 or GRMZM2G466833 or GRMZM2G101290 or GRMZM2G161245 or mdh4 or GRMZM2G072744 | -
(S)-malate NAD+ oxidoreductase (fwd) | (S)-Malate + NAD => Oxalacetic_Acid + H+ + NADH | d | - | GRMZM2G415359 or GRMZM2G035767 or GRMZM2G141289 or GRMZM5G811212 or mdh2 or GRMZM2G068455 or GRMZM2G077415 or GRMZM2G466833 or GRMZM2G101290 or GRMZM2G161245 or mdh4 or GRMZM2G072744 | -
(S)-malate NAD+ oxidoreductase (rev) | Oxalacetic_Acid + H+ + NADH => (S)-Malate + NAD | d | - | GRMZM2G415359 or GRMZM2G035767 or GRMZM2G141289 or GRMZM5G811212 or mdh2 or GRMZM2G068455 or GRMZM2G077415 or GRMZM2G466833 or GRMZM2G101290 or GRMZM2G161245 or mdh4 or GRMZM2G072744 | -
(S)-malate NAD+ oxidoreductase (fwd) | NAD + (S)-Malate => NADH + H+ + Oxalacetic_Acid | q | - | GRMZM2G415359 or GRMZM2G035767 or GRMZM2G141289 or GRMZM5G811212 or mdh2 or GRMZM2G068455 or GRMZM2G077415 or GRMZM2G466833 or GRMZM2G101290 or GRMZM2G161245 or mdh4 or GRMZM2G072744 | -
(S)-malate NAD+ oxidoreductase (rev) | NADH + H+ + Oxalacetic_Acid => NAD + (S)-Malate | q | - | GRMZM2G415359 or GRMZM2G035767 or GRMZM2G141289 or GRMZM5G811212 or mdh2 or GRMZM2G068455 or GRMZM2G077415 or GRMZM2G466833 or GRMZM2G101290 or GRMZM2G161245 or mdh4 or GRMZM2G072744 | -

Subsystem: Citrate cycle (TCA cycle)